Path2Models BMID000000142760: Lysine degradation
Organism: Mycobacterium massiliense str. GO 06
5 reactions and 27 genes.
The model assigns no subsystems; reactions are grouped by the KEGG pathway of their KEGG reaction, so a group may be only a fragment of its pathway. Arrows are two-way because the pipeline did not curate directions.

1. (S)-3-Hydroxybutanoyl-CoA:NAD+ oxidoreductase, EC 1.1.1.157, 1.1.1.211, 1.1.1.35
   H(+) + NADH(2-) + acetoacetyl-CoA(4-) <=> (S)-3-hydroxybutanoyl-CoA(4-) + NAD(+)  (intracellular)
   Genes: MYCMA_0437 or MYCMA_0402 or MYCMA_0466 or MYCMA_2279 or MYCMA_2487

2. (S)-3-Hydroxybutanoyl-CoA hydro-lyase, EC 4.2.1.-, 4.2.1.116, 4.2.1.17, 4.2.1.55
   H2O + crotonoyl-CoA(4-) <=> (S)-3-hydroxybutanoyl-CoA(4-)  (intracellular)
   Genes: MYCMA_0313 or MYCMA_0437 or MYCMA_0508 or MYCMA_0569 or MYCMA_0628 or MYCMA_0630 or MYCMA_1496 or MYCMA_1711 or MYCMA_1847 or MYCMA_1864 or MYCMA_2134 or MYCMA_2135 or MYCMA_2318 or MYCMA_2535

3. Acetyl-CoA:acetyl-CoA C-acetyltransferase, EC 2.3.1.16, 2.3.1.9
   CoA + acetoacetyl-CoA(4-) <=> 2 acetyl-CoA(4-)  (intracellular)
   Genes: MYCMA_0309 or MYCMA_0318 or MYCMA_0436 or MYCMA_0634 or MYCMA_0790 or MYCMA_2468

4. Glutaryl-CoA:(acceptor) 2,3-oxidoreductase (decarboxylating), EC 1.3.8.6, 1.3.99.7
   CO(2) + crotonoyl-CoA(4-) + a reduced electron-transfer flavoprotein <=> Electron-transferring flavoprotein + glutaryl-CoA(5-)  (intracellular)
   Genes: MYCMA_0423 or MYCMA_2545

5. Glutaryl-CoA:dihydrolipoamide S-succinyltransferase, EC 2.3.1.61
   dihydrolipoylprotein + glutaryl-CoA(5-) <=> CoA + [Dihydrolipoyllysine-residue succinyltransferase] S-glutaryldihydrolipoyllysine  (intracellular)
   Genes: MYCMA_1012

Genes: MYCMA_0437, MYCMA_0402, MYCMA_0466, MYCMA_2279, MYCMA_2487, MYCMA_0313, MYCMA_0508, MYCMA_0569, MYCMA_0628, MYCMA_0630, MYCMA_1496, MYCMA_1711, MYCMA_1847, MYCMA_1864, MYCMA_2134, MYCMA_2135, MYCMA_2318, MYCMA_2535, MYCMA_0309, MYCMA_0318, MYCMA_0436, MYCMA_0634, MYCMA_0790, MYCMA_2468, MYCMA_0423, MYCMA_2545, MYCMA_1012